Citrate cycle (TCA cycle) in Saccharomyces cerevisiae S288C
Subsystem of The Consensus Genome-Scale Metabolic Model of Yeast (hongzhonglu/digital_cell_course), a genome-scale metabolic model of Saccharomyces cerevisiae S288C. It holds 18 reactions and 24 genes.

reaction | equation | compartment | EC | gene rule | PMID
r_0303: citrate to cis-aconitate(3-), cytoplasmic | citrate ⇌ cis-aconitate + H2O | cytoplasm | 4.2.1.3 | ACO1 | 15975908
r_2305: cis-aconitate(3-) to isocitrate | cis-aconitate + H2O ⇌ isocitrate | cytoplasm | 4.2.1.3 | ACO1 | 15975908
r_0659: isocitrate dehydrogenase (NADP) | isocitrate + NADP(+) ⇌ 2-oxoglutarate + carbon dioxide + NADPH | cytoplasm | 1.1.1.42 | IDP2 | 9175438
r_0452: fumarase, cytoplasmic | fumarate + H2O ⇌ (S)-malate | cytoplasm | 4.2.1.2 | FUM1 | 11585823, 20231875
r_0714: malate dehydrogenase, cytoplasmic | (S)-malate + NAD ⇌ H+ + NADH + oxaloacetate | cytoplasm | 1.1.1.37 | MDH2 | 11914276
r_0715: malate dehydrogenase, peroxisomal | (S)-malate + NAD ⇌ H+ + NADH + oxaloacetate | peroxisome | 1.1.1.37 | MDH3 | 9175438
r_0280: cis-aconitate(3-) to isocitrate | cis-aconitate + H2O ⇌ isocitrate | mitochondrion | 4.2.1.3 | ACO1 | 21623372
r_0658: isocitrate dehydrogenase (NAD+) | isocitrate + NAD → 2-oxoglutarate + carbon dioxide + NADH | mitochondrion | 1.1.1.41 | IDH1 and IDH2 | 1644826
r_0832: oxoglutarate dehydrogenase (lipoamide) | 2-oxoglutarate + H+ + lipoamide → carbon dioxide + S(8)-succinyldihydrolipoamide | mitochondrion | 1.2.4.2, 1.8.1.4, 2.3.1.61 | (KGD2 and LPD1 and KGD1 and KGD4) or (KGD2 and LPD1 and KGD1) | 10224250
r_0831: oxoglutarate dehydrogenase (dihydrolipoamide S-succinyltransferase) | coenzyme A + S(8)-succinyldihydrolipoamide → dihydrolipoamide + succinyl-CoA | mitochondrion | 1.2.4.2, 1.8.1.4, 2.3.1.61 | (KGD2 and LPD1 and KGD1 and KGD4) or (KGD2 and LPD1 and KGD1) | 2178788
r_1022: succinate-CoA ligase (ADP-forming) | ADP + phosphate + succinyl-CoA → ATP + coenzyme A + succinate | mitochondrion | 6.2.1.5 | LSC2 and LSC1 | 9874242
r_0454: fumarate reductase | FADH2 + fumarate ⇌ FAD + H+ + succinate | mitochondrion | 1.3.1.6 | FRD1 | 22672422, 8946166, 9587404
r_1021: succinate dehydrogenase (ubiquinone-6) | succinate + ubiquinone-6 ⇌ fumarate + ubiquinol-6 | mitochondrion | 1.3.5.1 | (SDH4 and SDH9 and SDH3 and SDH2) or (SDH4 and SDH3 and SDH1 and SDH2) or (SHH4 and SDH9 and SDH3 and SDH2) | 9929002
r_0451: fumarase | fumarate + H2O ⇌ (S)-malate | mitochondrion | 4.2.1.2 | FUM1 | 9627400
r_0713: malate dehydrogenase | (S)-malate + NAD ⇌ H+ + NADH + oxaloacetate | mitochondrion | 1.1.1.37 | MDH1 | 9175438
r_0300: citrate synthase | acetyl-CoA + H2O + oxaloacetate → citrate + coenzyme A + H+ | mitochondrion | 2.3.3.1 | CIT1 or CIT3 | 9140965
r_0302: citrate to cis-aconitate(3-) | citrate ⇌ cis-aconitate + H2O | mitochondrion | 4.2.1.3 | ACO1 | 21623372
r_2131: isocitrate dehydrogenase | isocitrate + NADP(+) → 2-oxoglutarate + carbon dioxide + NADPH | mitochondrion | 1.1.1.42 | IDP1 | 1989987, 8099357

Genes: ACO1, CIT1, CIT3, FUM1, FRD1, IDH1, IDH2, IDP2, MDH1, MDH2, MDH3, KGD2, LPD1, KGD1, KGD4, SDH4, SDH9, SDH3, SDH2, SDH1, SHH4, LSC2, LSC1, IDP1